One subsystem of AGORA2 Enterococcus faecium 9830512 2, a genome-scale metabolic model of Enterococcus faecium 9830512 2, version 2.01: 10 reactions and 8 genes.

1. NAD Kinase, EC 2.7.1.23
   ATP + Nicotinamide adenine dinucleotide -> ADP + proton + Nicotinamide adenine dinucleotide phosphate  (cytosol)
   Genes: SGK_RS06380
   Rhea 18632; KEGG R00104; MetaNetX MNXR101882

2. NAD kinase (dTTP), EC 2.7.1.23
   dTTP + Nicotinamide adenine dinucleotide -> dTDP + proton + Nicotinamide adenine dinucleotide phosphate  (cytosol)
   Genes: SGK_RS06380
   MetaNetX MNXR94325

3. NADH peroxidase
   Hydrogen peroxide + proton + Nicotinamide adenine dinucleotide - reduced -> 2 Water + Nicotinamide adenine dinucleotide  (cytosol)
   Genes: SGK_RS04945

4. Purine-Nucleoside Phosphorylase, EC 2.4.2.-, 2.4.2.1
   hydrogenphosphate + N-Ribosylnicotinamide <-> proton + Nicotinamide + alpha-D-Ribose 1-phosphate  (cytosol)
   Genes: SGK_RS03565 or SGK_RS03570
   KEGG R02294; MetaNetX MNXR103048

5. nicotinamidase, EC 3.5.1.19
   Water + Nicotinamide -> Nicotinate + Ammonium  (cytosol)
   Genes: SGK_RS08410
   MetaNetX MNXR83458

6. NAPRTase, EC 2.4.2.11
   proton + Nicotinate + 5-Phospho-alpha-D-ribose 1-diphosphate -> Nicotinate D-ribonucleotide + Diphosphate  (cytosol)
   Genes: SGK_RS07025
   MetaNetX MNXR101910

7. Nicotinate-Nucleotide Adenylyltransferase, EC 2.7.7.1, 2.7.7.18
   ATP + proton + Nicotinate D-ribonucleotide -> Deamino-NAD+ + Diphosphate  (cytosol)
   Genes: 1157435.3.2244_4.peg
   Rhea 22863; KEGG R03005; MetaNetX MNXR101978

8. NAD synthase (nh3), EC 6.3.1.5, 6.3.5.1
   ATP + Deamino-NAD+ + Ammonium -> AMP + proton + Nicotinamide adenine dinucleotide + Diphosphate  (cytosol)
   Genes: 1157435.3.780.peg
   Rhea 21191; KEGG R00189; MetaNetX MNXR101897

9. Nicotinate-nucleotide dimethylbenzimidazole phosphoribosyltransferase, EC 2.4.2.21
   5,6-Dimethylbenzimidazole + Nicotinate D-ribonucleotide -> N1-(5-Phospho-alpha-D-ribosyl)-5,6-dimethylbenzimidazole + proton + Nicotinate  (cytosol)
   MetaNetX MNXR3837

10. nucleotide phosphatase, EC 2.4.2.1
   proton + Nicotinate + alpha-D-Ribose 1-phosphate <-> Nicotinate D-ribonucleoside + hydrogenphosphate  (cytosol)
   Genes: SGK_RS03570 or SGK_RS03565
   MetaNetX MNXR3856

Subsystem: NAD metabolism